Pathway: Ribosome - Mesorhizobium sp. J8
KEGG pathway mesj03010
Organism: Mesorhizobium sp. J8 (Prokaryotes > Bacteria > Alphaproteobacteria > Mesorhizobium)
The steps and any description are KEGG's general ones. This genome's genes are matched to them by orthology.
Class: Genetic Information Processing > Translation

## Genes
* MJ8_32560: large subunit ribosomal protein L1 [K02863]
* MJ8_32570: large subunit ribosomal protein L10 [K02864]
* MJ8_32550: large subunit ribosomal protein L11 [K02867]
* MJ8_32790: large subunit ribosomal protein L14 [K02874]
* MJ8_32880: large subunit ribosomal protein L15 [K02876]
* MJ8_32760: large subunit ribosomal protein L16 [K02878]
* MJ8_32940: large subunit ribosomal protein L17 [K02879]
* MJ8_32850: large subunit ribosomal protein L18 [K02881]
* MJ8_32720: large subunit ribosomal protein L2 [K02886]
* MJ8_02050: large subunit ribosomal protein L20 [K02887]
* MJ8_60720: large subunit ribosomal protein L21 [K02888]
* MJ8_32740: large subunit ribosomal protein L22 [K02890]
* MJ8_32710: large subunit ribosomal protein L23 [K02892]
* MJ8_32800: large subunit ribosomal protein L24 [K02895]
* MJ8_50520: large subunit ribosomal protein L25 [K02897]
* MJ8_60710: large subunit ribosomal protein L27 [K02899]
* MJ8_57480: large subunit ribosomal protein L28 [K02902]
* MJ8_32770: large subunit ribosomal protein L29 [K02904]
* MJ8_32690: large subunit ribosomal protein L3 [K02906]
* MJ8_32870: large subunit ribosomal protein L30 [K02907]
* MJ8_60120: large subunit ribosomal protein L31 [K02909]
* MJ8_59100: large subunit ribosomal protein L32 [K02911]
* MJ8_37860: large subunit ribosomal protein L33 [K02913]
* MJ8_02060: large subunit ribosomal protein L35 [K02916]
* MJ8_59270: large subunit ribosomal protein L36 [K02919]
* MJ8_32810: large subunit ribosomal protein L5 [K02931]
* MJ8_32580: large subunit ribosomal protein L7/L12 [K02935]
* MJ8_22190: large subunit ribosomal protein L9 [K02939]
* MJ8_04860: small subunit ribosomal protein S1 [K02945]
* MJ8_32920: small subunit ribosomal protein S11 [K02948]
* MJ8_32640: small subunit ribosomal protein S12 [K02950]
* MJ8_32910: small subunit ribosomal protein S13 [K02952]
* MJ8_32820: small subunit ribosomal protein S14 [K02954]
* MJ8_08260: small subunit ribosomal protein S15 [K02956]
* MJ8_63110: small subunit ribosomal protein S16 [K02959]
* MJ8_32780: small subunit ribosomal protein S17 [K02961]
* MJ8_22200: small subunit ribosomal protein S18 [K02963]
* MJ8_32730: small subunit ribosomal protein S19 [K02965]
* MJ8_34710: small subunit ribosomal protein S2 [K02967]
* MJ8_53900: small subunit ribosomal protein S21 [K02970]
* MJ8_32750: small subunit ribosomal protein S3 [K02982]
* MJ8_36580: small subunit ribosomal protein S4 [K02986]
* MJ8_32860: small subunit ribosomal protein S5 [K02988]
* MJ8_22210: small subunit ribosomal protein S6 [K02990]
* MJ8_32650: small subunit ribosomal protein S7 [K02992]
* MJ8_32830: small subunit ribosomal protein S8 [K02994]
* MJ8_31730: small subunit ribosomal protein S9 [K02996]
